One subsystem of AGORA2 Staphylococcus aureus M1531, a genome-scale metabolic model of Staphylococcus aureus M1531, version 2.01: 23 reactions and 14 genes.

- 2 ATP + L-glutamine + H2O + Bicarbonate => 2 ADP + Carbamoyl phosphate + L-glutamate + 2 H+ + phosphate in the cytosol. Carbamoyl-Phosphate Synthase (Glutamine-Hydrolysing) (EC 6.3.5.5), encoded by 1158500.3.969_4.peg or 1158500.3.970_1.peg.
- L-aspartate + Carbamoyl phosphate => N-Carbamoyl-L-aspartate + H+ + phosphate in the cytosol. aspartate carbamoyltransferase (EC 2.1.3.2), encoded by 1158500.3.967_5.peg.
- (S)-dihydroorotate + H2O <=> N-Carbamoyl-L-aspartate + H+ in the cytosol. Dihydroorotase (EC 3.5.2.3), encoded by 1158500.3.968_6.peg.
- ATP + L-glutamine + H2O + UTP => ADP + CTP + L-glutamate + 2 H+ + phosphate in the cytosol. CTP Synthase (Glutamine) (EC 6.3.4.2), encoded by 1158500.3.1874_19.peg.
- (S)-dihydroorotate + Ubiquinone-8 => Orotate + Ubiquinol-8 in the cytosol. dihydoorotic acid dehydrogenase (quinone8) (EC 1.3.5.2), encoded by 1158500.3.2331_12.peg.
- Orotate + 5-Phospho-alpha-D-ribose 1-diphosphate => Orotidine 5-phosphate + Diphosphate in the cytosol. Orotidine-5-phosphate pyrophosphate phosphoribosyltransferase (EC 2.4.2.10), encoded by 1158500.3.972_13.peg.
- H+ + Orotidine 5-phosphate => CO2 + UMP in the cytosol. Orotidine-5-Phosphate Decarboxylase (EC 4.1.1.23), encoded by 1158500.3.971_14.peg.
- (S)-dihydroorotate + Menaquinone 8 => Menaquinol 8 + Orotate in the cytosol. dihydroorotic acid (menaquinone-8) (EC 1.3.5.2), encoded by 1158500.3.2331_12.peg.
- ATP + Uridine => ADP + H+ + UMP in the cytosol. Uridine Kinase (ATP:Uridine) (EC 2.7.1.213, 2.7.1.48), encoded by UEG_RS10905.
- Cytidine + dCTP => CMP + dCDP + H+ in the cytosol. cytidine kinase (dCTP:Cytidine) (EC 2.7.1.48), encoded by UEG_RS10905.
- Cytidine + dUTP => CMP + dUDP + H+ in the cytosol. cytidine kinase (dUTP:Cytidine) (EC 2.7.1.48), encoded by UEG_RS10905.
- Cytidine + dATP => CMP + dADP + H+ in the cytosol. cytidine kinase (dATP:Cytidine) (EC 2.7.1.48), encoded by UEG_RS10905.
- Cytidine + dGTP => CMP + dGDP + H+ in the cytosol. cytidine kinase (dGTP:Cytidine) (EC 2.7.1.48), encoded by UEG_RS10905.
- Cytidine + dTTP => CMP + dTDP + H+ in the cytosol. cytidine kinase (dTTP:Cytidine) (EC 2.7.1.48), encoded by UEG_RS10905.
- GTP + Uridine => GDP + H+ + UMP in the cytosol. uridine kinase (GTP:Uridine) (EC 2.7.1.48), encoded by UEG_RS10905.
- ITP(3-) + Uridine => H+ + IDP(3-) + UMP in the cytosol. uridine kinase (ITP:Uridine) (EC 2.7.1.48), encoded by UEG_RS10905.
- Uridine + UTP => H+ + UDP + UMP in the cytosol. uridine kinase (UTP:Uridine) (EC 2.7.1.48), encoded by UEG_RS10905.
- dCTP + Uridine => dCDP + H+ + UMP in the cytosol. uridine kinase (dCTP:Uridine) (EC 2.7.1.48), encoded by UEG_RS10905.
- dUTP + Uridine => dUDP + H+ + UMP in the cytosol. uridine kinase (dUTP:Uridine) (EC 2.7.1.48), encoded by UEG_RS10905.
- dATP + Uridine => dADP + H+ + UMP in the cytosol. uridine kinase (dATP:Uridine) (EC 2.7.1.48), encoded by UEG_RS10905.
- dGTP + Uridine => dGDP + H+ + UMP in the cytosol. uridine kinase (dGTP:Uridine) (EC 2.7.1.48), encoded by UEG_RS10905.
- dTTP + Uridine => dTDP + H+ + UMP in the cytosol. uridine kinase (dTTP:Uridine) (EC 2.7.1.48), encoded by UEG_RS10905.
- alpha-D-Ribose 5-phosphate + uracil <=> H2O + Pseudouridine 5-phosphate in the cytosol. yUMP synthetase (EC 4.2.1.70), encoded by (UEG_RS09260 and UEG_RS13930) or (unknown gene and UEG_RS08890 and UEG_RS10335 and unknown genes and UEG_RS11585).

Genes: 1158500.3.967_5.peg, 1158500.3.969_4.peg, 1158500.3.970_1.peg, 1158500.3.1874_19.peg, 1158500.3.2331_12.peg, 1158500.3.968_6.peg, 1158500.3.971_14.peg, 1158500.3.972_13.peg, UEG_RS10905, UEG_RS09260, UEG_RS13930, UEG_RS08890, UEG_RS10335, UEG_RS11585

Subsystem: Pyrimidine synthesis